A KEGG organism pathway
Organism: Rhodococcus pseudokoreensis (Prokaryotes > Bacteria > Actinomycetota > Rhodococcus)
Projected from a reference pathway through KEGG orthologs, so not all of it need apply to this organism.

[Reaction sequence 1]
Step 1: D-Fructose 6-phosphate => D-Glucosamine 6-phosphate. L-Glutamine + D-Fructose 6-phosphate <=> L-Glutamate + D-Glucosamine 6-phosphate (R00768, EC 2.6.1.16). Catalysed by glutamine---fructose-6-phosphate transaminase (isomerizing): glmS (JWS13_10320).
Step 2: D-Glucosamine 6-phosphate => alpha-D-Glucosamine 1-phosphate. alpha-D-Glucosamine 1-phosphate <=> D-Glucosamine 6-phosphate (R02060, EC 5.4.2.10). Catalysed by phosphoglucosamine mutase: JWS13_10345.
Step 3: alpha-D-Glucosamine 1-phosphate => N-Acetyl-alpha-D-glucosamine 1-phosphate. Acetyl-CoA + alpha-D-Glucosamine 1-phosphate <=> CoA + N-Acetyl-alpha-D-glucosamine 1-phosphate (R05332, EC 2.3.1.157). Catalysed by bifunctional UDP-N-acetylglucosamine pyrophosphorylase / glucosamine-1-phosphate N-acetyltransferase: glmU (JWS13_13005).
Step 4: N-Acetyl-alpha-D-glucosamine 1-phosphate => UDP-N-acetyl-alpha-D-glucosamine. UTP + N-Acetyl-alpha-D-glucosamine 1-phosphate <=> Diphosphate + UDP-N-acetyl-alpha-D-glucosamine (R00416, EC 2.7.7.23). Catalysed by bifunctional UDP-N-acetylglucosamine pyrophosphorylase / glucosamine-1-phosphate N-acetyltransferase: glmU.
Step 5: UDP-N-acetyl-alpha-D-glucosamine => UDP-N-acetyl-3-(1-carboxyvinyl)-D-glucosamine. Phosphoenolpyruvate + UDP-N-acetyl-alpha-D-glucosamine <=> UDP-N-acetyl-3-(1-carboxyvinyl)-D-glucosamine + Orthophosphate (R00660, EC 2.5.1.7). Catalysed by UDP-N-acetylglucosamine 1-carboxyvinyltransferase: murA (JWS13_38610).
Step 6: UDP-N-acetyl-3-(1-carboxyvinyl)-D-glucosamine => UDP-N-acetylmuramate. UDP-N-acetylmuramate + NAD+ <=> UDP-N-acetyl-3-(1-carboxyvinyl)-D-glucosamine + NADH + H+ (R03191, EC 1.3.1.98). Catalysed by UDP-N-acetylmuramate dehydrogenase: JWS13_35180. Alternatively: UDP-N-acetylmuramate + NADP+ <=> UDP-N-acetyl-3-(1-carboxyvinyl)-D-glucosamine + NADPH + H+ (R03192, EC 1.3.1.98). Catalysed by UDP-N-acetylmuramate dehydrogenase: JWS13_35180.

[Reaction sequence 2]
Step 1: alpha-D-Glucose => alpha-D-Glucose 6-phosphate. ATP + alpha-D-Glucose <=> ADP + alpha-D-Glucose 6-phosphate (R01786, EC 2.7.1.2). Catalysed by glucokinase: JWS13_16170, JWS13_21735, JWS13_39440, JWS13_40630. Alternatively: Polyphosphate + alpha-D-Glucose <=> Polyphosphate + alpha-D-Glucose 6-phosphate (R02189, EC 2.7.1.63). Catalysed by polyphosphate glucokinase: JWS13_07405.
Step 2: alpha-D-Glucose 6-phosphate => D-Glucose 1-phosphate. D-Glucose 1-phosphate <=> alpha-D-Glucose 6-phosphate (R00959, EC 5.4.2.2). Catalysed by phosphoglucomutase: JWS13_09110.
Step 3: D-Glucose 1-phosphate => UDP-glucose. UTP + D-Glucose 1-phosphate <=> Diphosphate + UDP-glucose (R00289, EC 2.7.7.9). Catalysed by UTP--glucose-1-phosphate uridylyltransferase: JWS13_13450.

[Reaction sequence 3]
Step 1: D-Glucose 1-phosphate => dTDP-glucose. dTTP + D-Glucose 1-phosphate <=> Diphosphate + dTDP-glucose (R02328, EC 2.7.7.24). Catalysed by glucose-1-phosphate thymidylyltransferase: rfbA (JWS13_22575).
Step 2: dTDP-glucose => dTDP-4-oxo-6-deoxy-D-glucose. dTDP-glucose <=> dTDP-4-oxo-6-deoxy-D-glucose + H2O (R06513, EC 4.2.1.46). Catalysed by dTDP-glucose 4,6-dehydratase: rfbB (JWS13_22570).
Step 3: dTDP-4-oxo-6-deoxy-D-glucose <=> dTDP-4-dehydro-beta-L-rhamnose (R06514, EC 5.1.3.13). Catalysed by dTDP-4-dehydrorhamnose 3,5-epimerase: JWS13_22580.
Step 4: dTDP-4-dehydro-beta-L-rhamnose => dTDP-L-rhamnose. dTDP-L-rhamnose + NADP+ <=> dTDP-4-dehydro-beta-L-rhamnose + NADPH + H+ (R02777, EC 1.1.1.133). Catalysed by dTDP-4-dehydrorhamnose reductase: rfbD (JWS13_09620).

[Reaction sequence 4]
Step 1: D-Fructose 6-phosphate <=> D-Mannose 6-phosphate. D-Mannose 6-phosphate <=> D-Fructose 6-phosphate (R00772, EC 5.3.1.8). Catalysed by mannose-6-phosphate isomerase: manA (JWS13_09565).
Step 2: D-Mannose 6-phosphate <=> D-Mannose 1-phosphate (R01818, EC 5.4.2.8). Catalysed by phosphomannomutase: JWS13_09575, JWS13_09870.
Step 3: D-Mannose 1-phosphate => GDP-mannose. GTP + D-Mannose 1-phosphate <=> Diphosphate + GDP-mannose (R00885, EC 2.7.7.13). Catalysed by mannose-1-phosphate guanylyltransferase: JWS13_09610.

[Reaction sequence 5]
Step 1: alpha-D-Galactose => alpha-D-Galactose 1-phosphate. ATP + alpha-D-Galactose <=> ADP + alpha-D-Galactose 1-phosphate (R01092, EC 2.7.1.6). Catalysed by galactokinase: galK (JWS13_14155).
Step 2: alpha-D-Galactose 1-phosphate => UDP-alpha-D-galactose. UDP-glucose + alpha-D-Galactose 1-phosphate <=> D-Glucose 1-phosphate + UDP-alpha-D-galactose (R00955, EC 2.7.7.12). Catalysed by UDPglucose--hexose-1-phosphate uridylyltransferase: galT (JWS13_14150).

[Reaction sequence 6]
Step 1: GDP-mannose => GDP-4-dehydro-6-deoxy-D-mannose. GDP-mannose <=> GDP-4-dehydro-6-deoxy-D-mannose + H2O (R00888, EC 4.2.1.47). Catalysed by GDPmannose 4,6-dehydratase: gmd (JWS13_14385).
Step 2: GDP-4-dehydro-6-deoxy-D-mannose => GDP-L-fucose. GDP-L-fucose + NADP+ <=> GDP-4-dehydro-6-deoxy-D-mannose + NADPH + H+ (R05692, EC 1.1.1.271). Catalysed by GDP-L-fucose synthase: JWS13_14380.

[Reaction sequence 7]
Step 1: UDP-glucose <=> UDP-alpha-D-galactose (R00291, EC 5.1.3.2). Catalysed by UDP-glucose 4-epimerase: galE (JWS13_07480), galE (JWS13_14165), JWS13_35330.
Step 2: UDP-alpha-D-galactose <=> UDP-alpha-D-galactofuranose (R00505, EC 5.4.99.9). Catalysed by UDP-galactopyranose mutase: glf (JWS13_22775).

[Further reactions]
* Sedoheptulose 7-phosphate <=> D-glycero-beta-D-manno-Heptose 7-phosphate (R05645, EC 5.3.1.28). Catalysed by D-sedoheptulose 7-phosphate isomerase: JWS13_19105.
* D-Glucose 1-phosphate => CDP-glucose. CTP + D-Glucose 1-phosphate <=> Diphosphate + CDP-glucose (R00956, EC 2.7.7.33). Catalysed by glucose-1-phosphate cytidylyltransferase: rfbF (JWS13_15895).
* Sedoheptulose 7-phosphate <=> D-glycero-alpha-D-manno-Heptose 7-phosphate (R09769, EC 5.3.1.28). Catalysed by D-sedoheptulose 7-phosphate isomerase: JWS13_19105.
* UDP-glucose => UDP-glucuronate. UDP-glucose + H2O + 2 NAD+ <=> UDP-glucuronate + 2 NADH + 2 H+ (R00286, EC 1.1.1.22). Catalysed by UDPglucose 6-dehydrogenase: JWS13_14315, JWS13_14375.
* D-Glucose 1-phosphate => ADP-glucose. ATP + D-Glucose 1-phosphate <=> Diphosphate + ADP-glucose (R00948, EC 2.7.7.27). Catalysed by glucose-1-phosphate adenylyltransferase: glgC (JWS13_11315).
* dTDP-6-deoxy-beta-L-talose <=> dTDP-L-rhamnose (R10279, EC 5.1.3.25). Catalysed by dTDP-L-rhamnose 4-epimerase: JWS13_21810.
* alpha-D-Glucose 6-phosphate <=> D-Fructose 6-phosphate (R13199, EC 5.3.1.9). Catalysed by glucose-6-phosphate isomerase: pgi (JWS13_13745), pgi (JWS13_28045), pgi (JWS13_28365).
* UDP-L-arabinose <=> UDP-L-arabinofuranose (R09009, EC 5.4.99.9). Catalysed by UDP-galactopyranose mutase: glf.
* D-Fructose => D-Fructose 6-phosphate. ATP + D-Fructose <=> ADP + D-Fructose 6-phosphate (R00760, EC 2.7.1.4). Catalysed by fructokinase: JWS13_30085.

This pathway is Biosynthesis of nucleotide sugars - Rhodococcus pseudokoreensis.
KEGG pathway rpsk01250
Class: Pathway map

[Modules complete in this genome]
* UDP-Glc biosynthesis, Glc => UDP-Glc (M00549)
* UDP-Gal biosynthesis, Gal => UDP-Gal (M00554)
* dTDP-L-Rha biosynthesis, Glc-1P => dTDP-L-Rha (M00793)
* UDP-GlcNAc biosynthesis, prokaryotes, Fru-6P => UDP-GlcNAc (M00909)
* UDP-MurNAc biosynthesis, Fru-6P => UDP-MurNAc (M00995)
* GDP-L-Fuc biosynthesis, GDP-Man => GDP-L-Fuc (M01016)
* UDP-Galf biosynthesis, UDP-Glc => UDP-Galf (M01004)
* GDP-Man biosynthesis, Fru-6P => GDP-Man (M01000)
